One subsystem of iRM588 (SophiaSantos/DesignOptimizationMicrobialCommunities), a genome-scale metabolic model of an organism or community that the file does not name: 6 reactions.
The model file names no subsystems; reactions are grouped by the subsystem or pathway that their identifiers have in BiGG, VMH, KEGG or MetaCyc, so a group may be only a fragment of its pathway.

- 16 h + 11 nadph + 6 malcoa + ivcoa => 11 nadp + 7 coa + fa9 + 5 h2o + 6 co2 in the cytosol. B-ketoacyl synthetase (Iso-C17:1) (EC 2.3.1.41), no gene assigned.
- 14 h + 10 nadph + 5 malcoa + ivcoa => 10 nadp + 6 coa + 4 h2o + 5 co2 + fa3 in the cytosol. B-ketoacyl synthetase (Iso-C15:0) (EC 2.3.1.41), no gene assigned.
- 14 h + 10 nadph + 5 malcoa + ibcoa => 10 nadp + 6 coa + 4 h2o + 5 co2 + fa1 in the cytosol. B-ketoacyl synthetase (Iso-C14:0) (EC 2.3.1.41), no gene assigned.
- 19 h + 13 nadph + 7 malcoa + accoa => 13 nadp + hdcea + 8 coa + 6 h2o + 7 co2 in the cytosol. B-ketoacyl synthetase (n-C16:1), no gene assigned.
- 14 h + 2mbcoa + 10 nadph + 5 malcoa => 10 nadp + 6 coa + 4 h2o + 5 co2 + fa4 in the cytosol. B-ketoacyl synthetase (Anteiso-C15:0) (EC 2.3.1.41), no gene assigned.
- 22 h + 15 nadph + 8 malcoa + accoa => 15 nadp + 9 coa + 7 h2o + 8 co2 + ocdcea in the cytosol. B-ketoacyl synthetase (n-C18:1), no gene assigned.

Subsystem: Fatty acid synthesis